One subsystem of Lactobacillus iners LactinV 01V1-a (Tjmoutinho/Lactobacillus), a genome-scale metabolic model of Lactobacillus iners: 3 reactions and 1 gene.
The model file names no subsystems; reactions are grouped by the subsystem or pathway that their identifiers have in BiGG, VMH, KEGG or MetaCyc, so a group may be only a fragment of its pathway.

1. 4-hydroxy-5-phenyltetrahydro-1,3-oxazin-2-one:NAD+ oxidoreductase, EC 1.1.1.1
   NAD + 4-Hydroxy-5-phenyltetrahydro-1,3-oxazin-2-one <-> NADH + H+ + 5-Phenyl-1,3-oxazinane-2,4-dione  (cytosol)
   Genes: 879297_._3_._peg_._967

2. alcophosphamide:NAD+ oxidoreductase, EC 1.1.1.1
   NADH + H+ + Aldophosphamide <-> NAD + Alcophosphamide  (cytosol)
   Genes: 879297_._3_._peg_._967

3. 2-phenyl-1,3-propanediol monocarbamate:NAD+ oxidoreductase, EC 1.1.1.1
   NAD + 2-Phenyl-1,3-propanediol monocarbamate <-> NADH + H+ + 3-Carbamoyl-2-phenylpropionaldehyde  (cytosol)
   Genes: 879297_._3_._peg_._967

Subsystem: Drug metabolism - cytochrome P450